# Galactose metabolism - Polaromonas sp. Pch-P
KEGG pathway poo00052
Organism: Polaromonas sp. Pch-P (Prokaryotes > Bacteria > Betaproteobacteria > Polaromonas)
Projected from a reference pathway through KEGG orthologs, so not all of it need apply to this organism.
Class: Metabolism > Carbohydrate metabolism

Galactose degradation, Leloir pathway, galactose => alpha-D-glucose-1P (module M00632, partly present):
(1) D-Galactose <=> alpha-D-Galactose (R10619, EC 5.1.3.3). Catalysed by aldose 1-epimerase: F7R28_16060.
(2) alpha-D-Galactose => alpha-D-Galactose 1-phosphate. Reaction R01092. No gene is listed for this step.
(3) alpha-D-Galactose 1-phosphate + UDP-glucose <=> UDP-alpha-D-galactose + D-Glucose 1-phosphate. Reaction R00955. No gene is listed for this step.
(4) UDP-alpha-D-galactose <=> UDP-glucose. UDP-glucose <=> UDP-alpha-D-galactose (R00291, EC 5.1.3.2). Catalysed by UDP-glucose 4-epimerase: galE (F7R28_01685), galE (F7R28_10040).

Further reactions:
* 2-Dehydro-3-deoxy-D-galactonate => 2-Dehydro-3-deoxy-6-phospho-D-galactonate. ATP + 2-Dehydro-3-deoxy-D-galactonate <=> ADP + 2-Dehydro-3-deoxy-6-phospho-D-galactonate (R03387, EC 2.7.1.58). Catalysed by 2-dehydro-3-deoxygalactonokinase: F7R28_17895.
* 2-Dehydro-3-deoxy-6-phospho-D-galactonate => D-Glyceraldehyde 3-phosphate. 2-Dehydro-3-deoxy-6-phospho-D-galactonate <=> Pyruvate + D-Glyceraldehyde 3-phosphate (R01064, EC 4.1.2.21). Catalysed by 2-dehydro-3-deoxyphosphogalactonate aldolase: F7R28_17900.
* alpha-D-Glucose <=> alpha-D-Glucose 6-phosphate. ATP + alpha-D-Glucose <=> ADP + alpha-D-Glucose 6-phosphate (R01786, EC 2.7.1.2). Catalysed by glucokinase: F7R28_21015.
* D-Glucose 1-phosphate <=> UDP-glucose. UTP + D-Glucose 1-phosphate <=> Diphosphate + UDP-glucose (R00289, EC 2.7.7.9). Catalysed by UTP--glucose-1-phosphate uridylyltransferase: galU (F7R28_18910).
